Pyruvate metabolism in an organism or community that the file does not name
Subsystem of ZS_bin_23_pep (JianfengLiu1/Biohydrogen_GEMs_iMeta), a genome-scale metabolic model of an organism or community that the file does not name. It holds 13 reactions and 12 genes.
The model file names no subsystems; reactions are grouped by the subsystem or pathway that their identifiers have in BiGG, VMH, KEGG or MetaCyc, so a group may be only a fragment of its pathway.

- Acetate + ATP ⇌ Acetyl phosphate + ADP in the cytosol. Acetate kinase (EC 2.7.2.1, 2.7.2.15), encoded by ZS_bin_23_GM000679. Rhea 11352, 11353; KEGG R00315; MetaNetX MNXR95269.
- Acetyl-CoA + Phosphate ⇌ Acetyl phosphate + Coenzyme A in the cytosol. Phosphotransacetylase (EC 2.3.1.8), no gene assigned. Rhea 19521, 19522; KEGG R00230; MetaNetX MNXR103319.
- L-Lactaldehyde + Nicotinamide adenine dinucleotide ⇌ H+ + Methylglyoxal + Nicotinamide adenine dinucleotide - reduced in the cytosol. Alcohol dehydrogenase (L-lactaldehyde) (EC 1.1.1.21, 1.1.1.6, 1.1.1.78), no gene assigned. KEGG R02531, R10715; MetaNetX MNXR95715.
- Reduced glutathione + H+ + Methylglyoxal → S-lactoyl-glutathione in the cytosol. MLG, no gene assigned.
- H2O + S-lactoyl-glutathione → Reduced glutathione + 2 H+ + D-Lactate in the cytosol. SLGH, encoded by ZS_bin_23_GM001137.
- D-Lactate + Nicotinamide adenine dinucleotide ⇌ H+ + Nicotinamide adenine dinucleotide - reduced + Pyruvate in the cytosol. D-lactate dehydrogenase (EC 1.1.1.28), encoded by ZS_bin_23_GM000529. Rhea 16369, 16370; KEGG R00704; MetaNetX MNXR101037.
- Coenzyme A + Pyruvate → Acetyl-CoA + Formate in the cytosol. Pyruvate formate lyase (EC 2.3.1.54), encoded by ZS_bin_23_GM000336 or ZS_bin_23_GM000337 or (ZS_bin_23_GM000336 and ZS_bin_23_GM000337). Rhea 11844, 11845; KEGG R00212; MetaNetX MNXR102514.
- Acetaldehyde + Coenzyme A + Nicotinamide adenine dinucleotide ⇌ Acetyl-CoA + H+ + Nicotinamide adenine dinucleotide - reduced in the cytosol. Acetaldehyde dehydrogenase (acetylating) (EC 1.2.1.10), encoded by ZS_bin_23_GM001372. Rhea 23288, 23289; KEGG R00228; MetaNetX MNXR95210.
- Ethanol + Nicotinamide adenine dinucleotide ⇌ Acetaldehyde + H+ + Nicotinamide adenine dinucleotide - reduced in the cytosol. Alcohol dehydrogenase (ethanol) (EC 1.1.1.1, 1.1.1.71), encoded by ZS_bin_23_GM001090. Rhea 25290, 25291; KEGG R00754; MetaNetX MNXR95725.
- CO2 + IDP + Phosphoenolpyruvate → ITP + Oxaloacetate in the cytosol. ITPOXAL, no gene assigned.
- H+ + Oxaloacetate → CO2 + Pyruvate in the cytosol. Oxaloacetate decarboxylase (EC 1.1.1.38, 1.1.1.40, 4.1.1.3), encoded by ZS_bin_23_GM000645 or ZS_bin_23_GM001275. Rhea 15641, 15642; KEGG R00217; MetaNetX MNXR102097.
- H+ [cytosol] + 2 Sodium [cytosol] + Oxaloacetate [cytosol] → CO2 [cytosol] + 2 Sodium [periplasm] + Pyruvate [cytosol]. Oxaloacetate decarboxylase sodium pump, encoded by ZS_bin_23_GM000645. MetaNetX MNXR102098.
- ATP [cytosol] + H2O [cytosol] + Sodium [cytosol] → ADP [cytosol] + H+ [cytosol] + Sodium [extracellular space] + Phosphate [cytosol]. Sodium transport out via ABC system (EC 3.6.3.15, 3.6.3.7), encoded by ZS_bin_23_GM000142 or (ZS_bin_23_GM000213 and ZS_bin_23_GM000460). Rhea 14633, 14634; MetaNetX MNXR101802.